Methionine Metabolism in Escherichia coli str. K-12 substr. MG1655
Subsystem of E. coli iJR904 (bioasp/meneco), a genome-scale metabolic model of Escherichia coli str. K-12 substr. MG1655. It holds 9 reactions and 9 genes.

reaction | equation | compartment | EC | gene rule | PMID
homoserine O-succinyltransferase | L-Homoserine + Succinyl-CoA -> CoA + O-Succinyl-L-homoserine | cytosol | 2.3.1.46 | metA [b4013] | -
O-succinylhomoserine lyase (L-cysteine) | L-Cysteine + O-Succinyl-L-homoserine -> L-Cystathionine + H+ + Succinate | cytosol | 4.2.99.9 | metB [b3939] | -
cystathionine b-lyase | L-Cystathionine + H2O -> L-Homocysteine + Ammonium + Pyruvate | cytosol | 4.4.1.8 | (metC [b3008]) or (malY [b1622]) | -
methionine synthase | 5-Methyltetrahydrofolate + L-Homocysteine -> L-Methionine + 5,6,7,8-Tetrahydrofolate | cytosol | 2.1.1.13 | (metH [b4019]) or (metE [b3829]) | -
methionine adenosyltransferase | ATP + H2O + L-Methionine -> S-Adenosyl-L-methionine + Phosphate + Diphosphate | cytosol | 2.5.1.6 | metK [b2942] | -
adenosylhomocysteinase | S-Adenosyl-L-homocysteine + H2O <-> Adenosine + L-Homocysteine | cytosol | 3.3.1.1 | - | -
S-adenosylhomocysteine nucleosidase | S-Adenosyl-L-homocysteine + H2O -> Adenine + S-Ribosyl-L-homocysteine | cytosol | 3.2.2.9 | mtn [b0159] | -
S-ribosylhomocysteine cleavage enzyme | S-Ribosyl-L-homocysteine -> 4,5-dihydroxy-2,3-pentanedione + L-Homocysteine | cytosol | 4.4.1.21 | luxS [b2687] | -
_4,5-dihydroxy-2,3-pentanedione cyclization (spontaneous) | 4,5-dihydroxy-2,3-pentanedione -> H2O + 4-hydroxy-5-methyl-3(2H)-furanone | cytosol | - | - | -